One subsystem of AGORA 1.03 Bifidobacterium dentium ATCC 27678, a genome-scale metabolic model of Bifidobacterium dentium ATCC 27678: 15 reactions and 18 genes.

- L-2-amino-3-oxobutanoic acid + H+ -> ammonioacetone + CO2 in the cytosol. L-2-amino-3-oxobutanoate decarboxylation (spontaneous) (EC 1.1.1.381), no gene assigned.
- L-aspartate(1-) + ATP -> 4-Phospho-L-aspartate + ADP in the cytosol. aspartate kinase, irreversible, encoded by 6666666.58910.peg.425 or (6666666.58910.peg.501 and 6666666.58910.peg.502).
- L-Aspartate 4-semialdehyde + NADP+ + phosphate <-> 4-Phospho-L-aspartate + H+ + NADPH in the cytosol. aspartate-semialdehyde dehydrogenase (EC 1.2.1.11), encoded by 6666666.58910.peg.500.
- S-Aminomethyldihydrolipoylprotein + 5,6,7,8-Tetrahydrofolate -> Dihydrolipolprotein + 5,10-Methylenetetrahydrofolate + Ammonium in the cytosol. glycine cleavage complex (EC 2.1.2.10), encoded by 6666666.58910.peg.1176.
- Dihydrolipolprotein + NAD+ -> H+ + Lipoylprotein + NADH in the cytosol. glycine-cleavage complex (EC 1.8.1.4), encoded by (6666666.58910.peg.1176) or (6666666.58910.peg.1176).
- L-serine + 5,6,7,8-Tetrahydrofolate <-> Glycine + H2O + 5,10-Methylenetetrahydrofolate in the cytosol. Glycine Hydroxymethyltransferase, Reversible (EC 2.1.2.1), encoded by 6666666.58910.peg.1702.
- L-homoserine + NAD+ <-> L-Aspartate 4-semialdehyde + H+ + NADH in the cytosol. homoserine dehydrogenase (NADH), encoded by 6666666.58910.peg.1061.
- L-homoserine + NADP+ <-> L-Aspartate 4-semialdehyde + H+ + NADPH in the cytosol. homoserine dehydrogenase (NADPH) (EC 1.1.1.3), encoded by 6666666.58910.peg.1061.
- ATP + L-homoserine -> ADP + H+ + O-phosphonato-L-homoserine(2-) in the cytosol. homoserine kinase (EC 2.7.1.39), encoded by 6666666.58910.peg.1062 or 6666666.58910.peg.245 or 6666666.58910.peg.742.
- H2O + O-phosphonato-L-homoserine(2-) -> phosphate + L-threonine in the cytosol. Threonine Synthase (EC 4.2.3.1), encoded by 6666666.58910.peg.1701.
- L-threonine -> acetaldehyde + Glycine in the cytosol. Threonine aldolase, encoded by 6666666.58910.peg.15.
- L-threonine -> 2-Oxobutanoate + Ammonium in the cytosol. L-Threonine Deaminase (EC 4.3.1.19), encoded by 473819.7.peg.903.
- 3-Phospho-D-glycerate + NAD+ <-> 3-phosphonatooxypyruvate(3-) + H+ + NADH in the cytosol. 3-Phospho-D-glycerateNAD+ 2-oxidoreductase, encoded by 6666666.58910.peg.1420 or 6666666.58910.peg.1616 or 6666666.58910.peg.322.
- 3-phosphonatooxypyruvate(3-) + L-glutamate(1-) -> 2-Oxoglutarate + O-Phospho-L-serine in the cytosol. Phosphoserine Transaminase (EC 2.6.1.52), encoded by 6666666.58910.peg.219.
- H2O + O-Phospho-L-serine -> phosphate + L-serine in the cytosol. Phosphoserine Phosphatase (L-Serine) (EC 3.1.3.3), encoded by 6666666.58910.peg.2201.

Subsystem: Glycine, serine, alanine, and threonine metabolism